Path2Models BMID000000141990: Butirosin and neomycin biosynthesis
Organism: Rhodococcus erythropolis (strain PR4 / NBRC 100887)
3 reactions and 6 genes.
The model assigns no subsystems; reactions are grouped by the KEGG pathway of their KEGG reaction, so a group may be only a fragment of its pathway. Arrows are two-way because the pipeline did not curate directions.

reaction | equation | compartment | EC | gene rule | PMID
MNXR2720_i: ATP:D-glucose 6-phosphotransferase | H(+) + beta-D-glucose 6-phosphate(2-) + ADP <=> ATP + D-glucopyranose | intracellular | 2.7.1.1, 2.7.1.2 | RER_09480 or RER_11050 or RER_35810 | -
MNXR55424_i: FMNH2:NADP+ oxidoreductase | 2 H(+) + flavin mononucleotide + NADPH <=> FMNH2 + NADP(+) | intracellular | 1.5.1.-, 1.5.1.29, 1.5.1.38, 1.5.1.39 | RER_48740 or MetaCyc_GHDE_601_MONOMER or MetaCyc_GHDE_4945_MONOMER | -
MNXR55427_i: FMNH2:NAD+ oxidoreductase | 2 H(+) + NADH(2-) + flavin mononucleotide <=> FMNH2 + NAD(+) | intracellular | 1.5.1.-, 1.5.1.29, 1.5.1.39, 1.5.1.41, 1.5.1.42 | RER_48740 | -